Path2Models BMID000000142651: Polyketide sugar unit biosynthesis
Organism: Morganella morganii subsp. morganii KT
2 reactions and 2 genes.
The model assigns no subsystems; reactions are grouped by the KEGG pathway of their KEGG reaction, so a group may be only a fragment of its pathway. Arrows are two-way because the pipeline did not curate directions.

1. dTDPglucose 4,6-hydro-lyase (MNXR5009_i), EC 4.2.1.46
   H2O + dTDP-4-dehydro-6-deoxy-alpha-D-glucose <=> dTDP-alpha-D-glucose  (intracellular)
   Genes: MU9_251

2. dTTP:alpha-D-glucose-1-phosphate thymidylyltransferase (MNXR31449_i), EC 2.7.7.24, 2.7.7.33
   H(+) + diphosphate(3-) + dTDP-alpha-D-glucose <=> H(+) + dTTP(3-) + alpha-D-glucose 1-phosphate(2-)  (intracellular)
   Genes: MU9_250

Genes: MU9_251, MU9_250